One subsystem of AGORA2 Escherichia coli 88 1042, a genome-scale metabolic model of Escherichia coli 88 1042, version 2.01: 17 reactions and 21 genes.

- ATP + 5-Phospho-alpha-D-ribose 1-diphosphate → Diphosphate + 1-(5-Phosphoribosyl)-ATP in the cytosol. ATP phosphoribosyltransferase (EC 2.4.2.17), encoded by 1005398.3.2727_1.peg.
- Water + 1-(5-Phosphoribosyl)-ATP → proton + Diphosphate + 1-(5-Phosphoribosyl)-AMP in the cytosol. phosphoribosyl-ATP pyrophosphatase (EC 3.6.1.31), encoded by 1005398.3.2734_5_4.peg.
- Water + 1-(5-Phosphoribosyl)-AMP → 1-(5-Phosphoribosyl)-5-[(5-phosphoribosylamino)methylideneamino]imidazole-4-carboxamide in the cytosol. phosphoribosyl-AMP cyclohydrolase (EC 3.5.4.19), encoded by 1005398.3.2734_5_4.peg.
- 1-(5-Phosphoribosyl)-5-[(5-phosphoribosylamino)methylideneamino]imidazole-4-carboxamide ⇌ 5-[(5-phospho-1-deoxyribulos-1-ylamino)methylideneamino]-1-(5-phosphoribosyl)imidazole-4-carboxamide in the cytosol. 1-(5-phosphoribosyl)-5-[(5-phosphoribosylamino)methylideneamino)imidazole-4-carboxamide isomerase (EC 5.3.1.16), encoded by 1005398.3.2732_6.peg.
- L-glutamine + 5-[(5-phospho-1-deoxyribulos-1-ylamino)methylideneamino]-1-(5-phosphoribosyl)imidazole-4-carboxamide → 5-Amino-1-(5-Phospho-D-ribosyl)imidazole-4-carboxamide + D-erythro-1-(Imidazol-4-yl)glycerol 3-phosphate + L-glutamate + proton in the cytosol. Imidazole-glycerol-3-phosphate synthase (EC 2.4.2.-), encoded by 1005398.3.2731_7.peg.
- D-erythro-1-(Imidazol-4-yl)glycerol 3-phosphate → Water + 3-(Imidazol-4-yl)-2-oxopropyl phosphate in the cytosol. imidazoleglycerol-phosphate dehydratase (EC 4.2.1.19), encoded by 1005398.3.2730_11_8.peg.
- 2-Oxoglutarate + L-Histidinol phosphate ⇌ L-glutamate + 3-(Imidazol-4-yl)-2-oxopropyl phosphate in the cytosol. Histidinol-phosphate aminotransferase (EC 2.6.1.9), encoded by 1005398.3.2729_9.peg.
- N-Formimidoyl-L-glutamate + Water + proton → Formamide + L-glutamate in the cytosol. formimidoylglutamase (EC 3.5.3.8), encoded by EC881042_RS01470.
- Water + L-Histidinol phosphate → L-Histidinol + hydrogenphosphate in the cytosol. histidinol-phosphatase (EC 3.1.3.15), encoded by 1005398.3.2730_11_8.peg.
- Water + L-Histidinol + 2 Nicotinamide adenine dinucleotide → 3 proton + L-histidine + 2 Nicotinamide adenine dinucleotide - reduced in the cytosol. histidinol dehydrogenase (EC 1.1.1.23), encoded by 1005398.3.2728_15.peg.
- L-histidine → Ammonium + Urocanate in the cytosol. Histidase (EC 4.3.1.3), encoded by WP_001301840.1 or EC881042_RS28555.
- proton + L-histidine → Carbon dioxide + Histamine in the cytosol. Histidine Decarboxylase (EC 4.1.1.22, 4.1.1.28), encoded by EC881042_RS01705 or WP_001005582.1.
- L-Histidinol + Nicotinamide adenine dinucleotide ⇌ proton + L-Histidinal + Nicotinamide adenine dinucleotide - reduced in the cytosol. L-histidinol:NAD+ oxidoreductase, encoded by (EC881042_RS11620 or WP_001302028.1) or (WP_001302028.1 or EC881042_RS11620).
- Water + L-Histidinal + Nicotinamide adenine dinucleotide → 2 proton + L-histidine + Nicotinamide adenine dinucleotide - reduced in the cytosol. L-histidinal:NAD+ oxidoreductase, encoded by (WP_001302028.1 or EC881042_RS11620) or (EC881042_RS11620 or WP_001302028.1).
- Water + imidazole-4-acetaldehyde + Nicotinamide adenine dinucleotide → 2 proton + imidazol-4-ylacetate + Nicotinamide adenine dinucleotide - reduced in the cytosol. Imidazole Acetaldeyde Dehydrogenase (EC 1.2.1.3), encoded by WP_000048659.1 or WP_001075665.1 or WP_000115947.1 or WP_000153502.1 or WP_001301920.1.
- Water + Indole-3-acetamide → indole-3-acetate + Ammonium in the cytosol. iad[c] amidohydrolase (EC 3.5.1.4), encoded by EC881042_RS22810.
- Water + N-Formyl-L-aspartate ⇌ L-aspartate + Formate in the cytosol. N-Formyl-L-aspartate amidohydrolase, encoded by EC881042_RS13125.

Genes: 1005398.3.2727_1.peg, EC881042_RS01470, WP_001301840.1, EC881042_RS28555, EC881042_RS01705, WP_001005582.1, 1005398.3.2728_15.peg, EC881042_RS11620, WP_001302028.1, 1005398.3.2730_11_8.peg, 1005398.3.2729_9.peg, 1005398.3.2731_7.peg, WP_000048659.1, WP_001075665.1, WP_000115947.1, WP_000153502.1, WP_001301920.1, EC881042_RS22810, EC881042_RS13125, 1005398.3.2734_5_4.peg, 1005398.3.2732_6.peg

Subsystem: Histidine metabolism